E. coli iJR904 (bioasp/meneco-pp): Exchange and demand reactions
Organism: an organism or community that the file does not name
71 reactions.

Boundary reactions, cytosol, leaves the system: Aminoacetaldehyde; Oxamate.
Boundary reactions, extraorganism, both ways: (R)-Propane-1,2-diol; 1,4-alpha-D-glucan; 2',3'-Cyclic AMP; 2',3'-Cyclic GMP; 2',3'-Cyclic UMP; 2,3-diaminopropionate; 3,4-Dihydroxyphenylacetaldehyde; 3 CMP C9H12N3O8P; Guanosine 3 phosphate C10H12N5O8P; 3-hydroxycinnamic acid; L-alanine-D-glutamate-meso-2,6-diaminoheptanedioate; N-Acetyl-D-galactosamine 1-phosphate; O-Acetyl-L-serine; Silver; ala-B; all-D; N-Acetyl-D-glucosamine(anhydrous)N-Acetylmuramic acid; arbtn-fe3; ascb-L; Coprogen; cpgn-un; Cu+; Hydrogen cyanide; DAMP C10H12N5O6P; Decanoate (n-C10:0); DCMP C9H12N3O7P; DGMP C10H12N5O7P; DIMP C10H12N4O7P; DUMP C9H11N2O8P; (enterobacterial common antigen)x4 core oligosaccharide lipid A; Fe(III)dicitrate; Ferric 2,3-dihydroxybenzoylserine; Fe(III)hydroxamate; fecrm-un; Fe-enterobactin; feoxam-un; D-Glucose 1-phosphate; Sn-Glycero-3-phosphocholine; Sn-Glycero-3-phosphoethanolamine; Glycerophosphoglycerol; Sn-Glycero-3-phospho-1-inositol; GDP C10H12N5O11P2; D-Glucuronate 1-phosphate; (R)-Glycerate; Hexanoate (n-C6:0); IMP C10H11N4O8P; KDO(2)-lipid IV(A); KDO(2)-lipid (A); Maltotetraose; 2(alpha-D-Mannosyl)-D-glycerate; Myo-Inositol hexakisphosphate; S-Methyl-L-methionine; (O16 antigen)x4 core oligosaccharide lipid A; Superoxide anion; Phenylacetaldehyde; Psicoselysine; pser-L; Alpha-D-Ribose 5-phosphate; Sulfur dioxide; Thiocyanate; Tetradecenoate (n-C14:1); Phosphotyrosine; UDP-N-acetyl-D-glucosamine; UDP-N-acetyl-D-galactosamine; UDPglucose; UDPgalactose; UDP-D-glucuronate; Xanthosine 5'-phosphate; xylu-L.